One subsystem of mitomodels (opencobra/cobratoolbox), a genome-scale metabolic model of Homo sapiens: 40 reactions and 36 genes.

reaction | equation | compartment | EC | gene rule | PMID
Formation of 3-Hydroxy-Isovalerate | Water + 3-Hydroxyisovaleryl Coenzyme A -> Proton + Coenzyme A + 3-Hydroxyisovaleric Acid | mitochondrion | - | - | 4684367, 7116632
L-3-Aminoisobutyrate Transaminase, Mitochondrial | 2-Methyl-3-Oxopropanoate + L-Glutamate <-> 2-Oxoglutarate + (S)-3-Aminoisobutyric Acid | mitochondrion | 2.6.19.4 | (ABAT) or (ABAT) | -
Isoleucine Transaminase, Mitochondrial | 2-Oxoglutarate + L-Isoleucine <-> L-Glutamate + 3-Methyl-2-Oxopentanoate | mitochondrion | 2.6.1.42 | BCAT2 | 6933702, 9165094
2-Oxoisovalerate Dehydrogenase (Acylating | Nicotinamide Adenine Dinucleotide + Coenzyme A + 3-Methyl-2-Oxopentanoate -> Nicotinamide Adenine Dinucleotide - Reduced + Carbon Dioxide + 2-Methylbutanoyl Coenzyme A | mitochondrion | 1.8.1.4 | (DBT) and (BCKDHB and BCKDHA) and (DLD) or (DBT) and (DLD) and (BCKDHB and BCKDHA) | 1429740, 2914958, 8206147
Acyl Coenzyme A Dehydrogenase (2-Methylbutanoyl Coenzyme A), Mitochondrial | 2-Methylbutanoyl Coenzyme A + Flavin Adenine Dinucleotide Oxidized -> 2-Methylcrotonoyl Coenzyme A + Flavin Adenine Dinucleotide Reduced | mitochondrion | 1.3.99.12 | (ACADSB) or (ACADM) | 11013134
2-Methylprop-2-Enoyl Coenzyme A (2-Methylbut-2-Enoyl Coenzyme A), Mitochondrial | Water + 2-Methylcrotonoyl Coenzyme A <-> (2S,3S)-3-Hydroxy-2-Methylbutanoyl Coenzyme A | mitochondrion | 4.2.1.17 | (ECHS1) or (HADHA) and (HADHB) | 9073515
3-Hydroxyacyl Coenzyme A Dehydrogenase (2-Methylacetoacetyl Coenzyme A), Mitochondrial | Nicotinamide Adenine Dinucleotide + (2S,3S)-3-Hydroxy-2-Methylbutanoyl Coenzyme A <-> Proton + Nicotinamide Adenine Dinucleotide - Reduced + 2-Methylacetoacetyl Coenzyme A | mitochondrion | 1.1.1.35 | (HSD17B10) or (EHHADH) or (HADH) | 12872843
Acetyl Coenzyme A C-Acetyltransferase, Mitochondrial | Coenzyme A + 2-Methylacetoacetyl Coenzyme A <-> Acetyl Coenzyme A + Propanoyl Coenzyme A | mitochondrion | 2.3.1.9 | (ACAT1) or (HADHB) or (ACAA2) | 676035
Acetylation of Isoleucine | Acetyl Coenzyme A + L-Isoleucine -> Proton + Coenzyme A + Acetyl Isoleucine (Chemspider Id: 9964364) | mitochondrion | - | - | 24816252
Acetylation of Leucine | Acetyl Coenzyme A + L-Leucine -> Proton + Coenzyme A + N-Acetylleucine | mitochondrion | - | - | 24816252
Propionyl Coenzyme A Carboxylase, Mitochondrial | Propanoyl Coenzyme A + Adenosine Triphosphate + Bicarbonate -> Proton + Adenosine Diphosphate + Orthophosphate + (S)-Methylmalonyl Coenzyme A | mitochondrion | 6.4.1.3 | PCCB and PCCA | 3460076, 8188292
Methylmalonyl Coenzyme A Decarboxylase, Mitochondrial | Proton + (S)-Methylmalonyl Coenzyme A -> Carbon Dioxide + Propanoyl Coenzyme A | mitochondrion | 4.1.1.9 | MLYCD | 12123667, 12955715
Methylmalonyl Coenzyme A Epimerase/Racemase | (R)-Methylmalonyl Coenzyme A <-> (S)-Methylmalonyl Coenzyme A | mitochondrion | 5.1.99.1 | MCEE | 11481338
(S)-Methylmalonyl Coenzyme A Hydrolase | Water + (S)-Methylmalonyl Coenzyme A <-> Proton + Coenzyme A + Methylmalonate | mitochondrion | 3.1.2.17 | - | 3071714, 6885824
(S)-Methylmalonate Semialdehyde:NAD+ Oxidoreductase Valine, Leucine And Isoleucine Degradation | Water + Nicotinamide Adenine Dinucleotide + 2-Methyl-3-Oxopropanoate <-> 2 Proton + Nicotinamide Adenine Dinucleotide - Reduced + Methylmalonate | mitochondrion | 1.2.1.3 | ALDH3A2 or ALDH2 or ALDH1B1 or ALDH9A1 or ALDH7A1 | 10947204, 10989432, 1527093, 16683190, 8120000, 8155713, 8634152, 9787093
Formation of 2-Methyl-3-Hydroxy-Butyrate | Water + (2S,3S)-3-Hydroxy-2-Methylbutanoyl Coenzyme A -> Proton + Coenzyme A + 2-Methyl-3-Hydroxy-Butyrate | mitochondrion | - | - | 10755375, 1861461, 8487503
Methylcrotonoyl Coenzyme A Carboxylase | Adenosine Triphosphate + Bicarbonate + 2-Methylcrotonoyl Coenzyme A -> Proton + Adenosine Diphosphate + Orthophosphate + 2-Methylglutaconyl Coenzyme A | mitochondrion | 6.4.1.4 | (MCCC1) or (MCCC2) | 7059658
Methylcrotonoyl Coenzyme A Carboxylase | Water + 2-Methylglutaconyl Coenzyme A <-> Proton + Coenzyme A + 2-Methylglutaconic Acid | mitochondrion | 6.4.1.4 | (MCCC1) or (MCCC2) | 7059658
(S)-2-Methylbutanoyl Coenzyme A:Acceptor 2, 3-Oxidoreductase Valine, Leucine And Isoleucine Degradation | 2-Methylbutanoyl Coenzyme A + Ubiquinone-10 -> 2-Methylcrotonoyl Coenzyme A + Ubiquinol-10 | mitochondrion | 1.3.99.12 | (ACADM or ACADS) and ACADSB | 6401712
Leucine Transaminase, Mitochondrial | 2-Oxoglutarate + L-Leucine <-> L-Glutamate + 4-Methyl-2-Oxopentanoate | mitochondrion | 2.6.1.6 | BCAT2 | 6933702, 9165094
2-Oxoisovalerate Dehydrogenase (Acylating | Nicotinamide Adenine Dinucleotide + Coenzyme A + 4-Methyl-2-Oxopentanoate -> Nicotinamide Adenine Dinucleotide - Reduced + Carbon Dioxide + Isovaleryl Coenzyme A | mitochondrion | 1.8.1.4 | (DBT) and (BCKDHB and BCKDHA) and (DLD) or (DBT) and (DLD) and (BCKDHB and BCKDHA) | 1429740, 2914958
Acyl Coenzyme A Dehydrogenase (Isovaleryl Coenzyme A), Mitochondrial | Flavin Adenine Dinucleotide Oxidized + Isovaleryl Coenzyme A -> Flavin Adenine Dinucleotide Reduced + 3-Methylbut-2-Enoyl Coenzyme A | mitochondrion | 1.3.99.10 | IVD | 9214289
Methylcrotonoyl Coenzyme A Carboxylase, Mitochondrial | Adenosine Triphosphate + Bicarbonate + 3-Methylbut-2-Enoyl Coenzyme A -> Proton + Adenosine Diphosphate + Orthophosphate + Trans-3-Methylglutaconyl Coenzyme A | mitochondrion | 6.4.1.4 | MCCC1 and MCCC2 | 11181649, 11406611
Methylglutaconyl Coenzyme A Hydratase (Reversible), Mitochondrial | Water + Trans-3-Methylglutaconyl Coenzyme A <-> Hydroxymethylglutaryl Coenzyme A | mitochondrion | 4.2.1.18 | AUH | 12434311, 3082934
Formation of 3-Methyl-Glutaconate | Water + Trans-3-Methylglutaconyl Coenzyme A -> Proton + Coenzyme A + 3-Methyl-Glutaconate | mitochondrion | - | - | 7603789
3-Methylbutanoyl Coenzyme A: (Acceptor) 2, 3-Oxidoreductase Valine, Leucine And Isoleucine Degradation | Isovaleryl Coenzyme A + Ubiquinone-10 -> 3-Methylbut-2-Enoyl Coenzyme A + Ubiquinol-10 | mitochondrion | 1.3.99.10 | ACADM or IVD | 3597357, 9214289
Valine Transaminase, Mitochondiral | 2-Oxoglutarate + L-Valine <-> L-Glutamate + 3-Methyl-2-Oxobutanoate | mitochondrion | 2.6.1.42 | BCAT2 | 6933702, 9165094
2-Oxoisovalerate Dehydrogenase (Acylating | Nicotinamide Adenine Dinucleotide + Coenzyme A + 3-Methyl-2-Oxobutanoate -> Nicotinamide Adenine Dinucleotide - Reduced + Carbon Dioxide + Isobutyryl Coenzyme A | mitochondrion | 1.8.1.4 | (DBT) and (BCKDHB and BCKDHA) and (DLD) or (DBT) and (DLD) and (BCKDHB and BCKDHA) | 1429740, 2914958, 8206147
Acyl Coenzyme A Dehydrogenase (Isobutyryl Coenzyme A), Mitochondrial | Flavin Adenine Dinucleotide Oxidized + Isobutyryl Coenzyme A -> Flavin Adenine Dinucleotide Reduced + 2-Methylprop-2-Enoyl Coenzyme A | mitochondrion | 1.3.99.12 | (ACADM) or (ACAD8) | 11013134
3-Hydroxyacyl Coenzyme A Dehydratase (3-Hydroxyisobutyryl Coenzyme A), Mitochondrial | Water + 2-Methylprop-2-Enoyl Coenzyme A <-> (S)-3-Hydroxyisobutyryl Coenzyme A | mitochondrion | 4.2.1.17 | (ECHS1) or (HADHA) and (HADHB) | 9073515
3-Hydroxyisobutyryl Coenzyme A Hydrolase, Mitochondrial | Water + (S)-3-Hydroxyisobutyryl Coenzyme A -> Proton + Coenzyme A + 3-Hydroxy-2-Methylpropanoate | mitochondrion | 3.1.2.4 | - | -
3-Hydroxyisobutyrate Dehydrogenase, Mitochondrial | Nicotinamide Adenine Dinucleotide + 3-Hydroxy-2-Methylpropanoate <-> Proton + Nicotinamide Adenine Dinucleotide - Reduced + 2-Methyl-3-Oxopropanoate | mitochondrion | 1.1.1.31 | HIBADH | 7527207
Methylmalonate-Semialdehyde Dehydrogenase | Nicotinamide Adenine Dinucleotide + Coenzyme A + 2-Methyl-3-Oxopropanoate -> Nicotinamide Adenine Dinucleotide - Reduced + Carbon Dioxide + Propanoyl Coenzyme A | mitochondrion | 1.2.1.27 | ALDH6A1 | 10947204, 1527093
Malonate-Semialdehyde Dehydrogenase (Acetylating), Mitochondrial | Nicotinamide Adenine Dinucleotide + Coenzyme A + 2-Methyl-3-Oxopropanoate -> Proton + Nicotinamide Adenine Dinucleotide - Reduced + (R)-Methylmalonyl Coenzyme A | mitochondrion | 3.2.1.113 | - | 1527093
Methylmalonyl Coenzyme A Mutase | (R)-Methylmalonyl Coenzyme A <-> Succinyl Coenzyme A | mitochondrion | 5.4.99.2 | MMUT | 8990001
3-Oxoacid Coa-Transferase | Acetoacetate + Succinyl Coenzyme A -> Acetoacetyl Coenzyme A + Succinate | mitochondrion | 2.8.3.5 | (OXCT1) or (OXCT2) | 10964512, 11756565
(S)-3-Hydroxyisobutyryl Coenzyme A Hydro-Lyase Valine, Leucine And Isoleucine Degradation | Water + 2-Methylprop-2-Enoyl Coenzyme A -> 3-Hydroxyisobutyryl Coenzyme A | mitochondrion | 4.2.1.17 | HADHA and EHHADH and ECHS1 | 10671535, 12467702
2-Methylpropanoyl Coenzyme A:Oxygen 2, 3-Oxidoreductase Valine, Leucine And Isoleucine Degradation | Isobutyryl Coenzyme A + Ubiquinone-10 -> 2-Methylprop-2-Enoyl Coenzyme A + Ubiquinol-10 | mitochondrion | 1.3.99.2 | ACADS | 12855692, 3597357, 6401712, 6874697
RE3326M | Isobutyryl Coenzyme A + Dihydrolipoamide <-> Coenzyme A + S-(2-Methylpropanoyl)-Dihydrolipoamide | mitochondrion | 3.3.2.9 | BCKDHB | 2699399, 9665099
2-Methylpropanoyl Coenzyme A:Enzyme N6- (Dihydrolipoyl)Lysine S- (2-Methylpropanoyl)Transferase Valine, Leucine And Isoleucine Degradation | Coenzyme A + S-(2-Methylpropanoyl)-Dihydrolipoamide -> Isobutyryl Coenzyme A + Dihydrolipoamide | mitochondrion | 2.3.1.168 | DBT | 10966480, 1429740, 1943690, 7963542

Subsystem: Valine, leucine, and isoleucine metabolism